AGORA2 Escherichia coli FDA506: Others
Organism: Escherichia coli FDA506
6 reactions and 8 genes.

- L-Carnitinyl-CoA <=> crotonobetainyl-CoA + H2O in the cytosol. Carnityl-CoA dehydratse (EC 4.2.1.149), encoded by BE93_RS22220 or WP_001303785.1. MetaNetX MNXR20191.
- 2,3-Dihydroxybenzoate + ATP + H+ => (2,3-Dihydroxybenzoyl)adenylate + Diphosphate in the cytosol. 2,3-dihydroxybenzoate adenylate synthase (EC 2.7.7.58), encoded by BE93_RS19395. MetaNetX MNXR1543.
- L-Arginyl-Protein + H2O + H+ <=> Ammonium + Protein L-citrulline in the cytosol. Protein arginine iminohydrolase, encoded by BE93_RS19715.
- NADP+ + Protein dithiol <=> H+ + NADPH + Protein disulfide in the cytosol. NADPH protein-disulfide oxidoreductase, encoded by BE93_RS23710. MetaNetX MNXR7442.
- ATP + Dephospho-CoA + H+ <=> Adenine + 2-(5-triphosphoribosyl)-3-dephospho-CoA in the cytosol. triphosphoribosyl-dephospho-CoA synthase, encoded by WP_001295473.1 or BE93_RS07650.
- H2O + Peptide-L-methionine + Oxidized thioredoxin <=> Peptide-L-methionine (R)-S-oxide + Reduced thioredoxin in the cytosol. Peptide-methionine thioredoxin-disulfide S-oxidoreductase, encoded by BE93_RS11540. MetaNetX MNXR85179.